1287066.3 (emmamglass/PATHGENN): Arginine and proline metabolism
Organism: Enterococcus faecalis DENG1
24 reactions and 37 genes.
The model file names no subsystems; reactions are grouped by the subsystem or pathway that their identifiers have in BiGG, VMH, KEGG or MetaCyc, so a group may be only a fragment of its pathway.
Identifiers like crs:FQB35_12790 are KEGG genes, often of other species, which seem to stand in for this genome's matching genes.

- Creatinine + H2O ⇌ Creatine in the cytosol. Creatinine amidohydrolase (EC 3.5.2.10), encoded by crs:FQB35_12790.
- 4-Guanidinobutanamide + H2O → 4-Guanidinobutanoate + NH3 in the cytosol. 4-Guanidinobutanamide amidohydrolase (EC 3.5.1.4), encoded by spm:spyM18_2055 or vei:Veis_0353 or lagg:B0E33_10030 or efl:EF62_0069 or efn:DENG_00786.
- L-Arginine + GABA ⇌ 4-Guanidinobutanoate + Ornithine in the cytosol. L-Arginine:4-Aminobutanoate Amidinotransferase (EC 2.1.4.1), encoded by pmad:BAY61_05430.
- Ornithine + Carbamoylphosphate → Citrulline + Phosphate + H+ in the cytosol. Carbamoyl-phosphate:L-ornithine carbamoyltransferase (EC 2.1.3.3), encoded by stq:Spith_0607 or efa:EF0105 or kcr:Kcr_0501.
- Ornithine → L-Proline + NH3 in the cytosol. L-Ornithine Ammonia-Lyase (Cyclizing; L-Proline-Forming) (EC 4.3.1.12), encoded by efn:DENG_00646 or efl:EF62_0501.
- L-Proline + NADP ⇌ 1-Pyrroline-5-carboxylate + NADPH + 2 H+ in the cytosol. 1-pyrroline-5-carboxylate reductase (EC 1.5.1.2), encoded by efd:EFD32_0771 or fpla:A4U99_07255 or efn:DENG_02378.
- NAD + L-Proline ⇌ NADH + 2 H+ + 1-Pyrroline-5-carboxylate in the cytosol. 1-pyrroline-5-carboxylate reductase (EC 1.5.1.2), encoded by efd:EFD32_0771 or fpla:A4U99_07255 or efn:DENG_02378.
- L-Proline → D-Proline in the cytosol. Proline Racemase (EC 5.1.1.4), encoded by hdi:HDIA_0807.
- Putrescine + Acetyl-CoA → N-Acetylputrescine + CoA + H+ in the cytosol. Acetyl-Coa:Putrescine N-Acetyltransferase (EC 2.3.1.57), encoded by pms:KNP414_04298 or bif:N288_13650 or vsa:VSAL_II0440 or aarg:Aargi30884_21960 or efd:EFD32_0895.
- (2S,4R)-2-amino-4-hydroxypentanedioate + 2-Oxoglutarate ⇌ (2R)-2-hydroxy-4-oxopentanedioate + L-Glutamate in the cytosol. L-erythro-4-Hydroxyglutamate:2-oxoglutarate aminotransferase (EC 2.6.1.1, 2.6.1.23), encoded by pfu:PF0522.
- Acetyl-CoA + L-Glutamate → N-Acetyl-L-glutamate + CoA + H+ in the cytosol. Amino-Acid N-Acetyltransferase (EC 2.3.1.1), encoded by dsy:DSY1415 or vbo:CKY39_00080 or strc:AA958_33150.
- ATP + L-Glutamate ⇌ ADP + L-Glutamyl 5-phosphate in the cytosol. ATP-L-glutamate 5-phosphotransferase (EC 2.7.2.11), encoded by efa:EF0038.
- L-Glutamyl 5-phosphate + NADPH + H+ → L-Glutamate5-semialdehyde + NADP + Phosphate in the cytosol. Glutamate-5-Semialdehyde Dehydrogenase, Glyoxysome (EC 1.2.1.41), encoded by efd:EFD32_0037.
- trans-4-Hydroxy-L-proline + NAD ⇌ 3-Hydroxy-L-1-pyrroline-5-carboxylate + NADH + 2 H+ in the cytosol. HPROa (EC 1.5.1.2), encoded by efd:EFD32_0771 or fpla:A4U99_07255 or efn:DENG_02378.
- NADP + trans-4-Hydroxy-L-proline ⇌ NADPH + 2 H+ + 3-Hydroxy-L-1-pyrroline-5-carboxylate in the cytosol. L-hydroxyproline dehydrogenase (NADP) (EC 1.5.1.2), encoded by efd:EFD32_0771 or fpla:A4U99_07255 or efn:DENG_02378.
- N4-Acetylaminobutanal + H2O + NAD ⇌ 4-Acetamidobutanoate + NADH + 2 H+ in the cytosol. N4-Acetylaminobutanal:NAD+ oxidoreductase (EC 1.2.1.3), encoded by efl:EF62_0622.
- 4-Aminobutanal + H2O + NADP ⇌ NADPH + 2 H+ + GABA in the cytosol. 4-Aminobutyraldehyde:NAD+ oxidoreductase (EC 1.2.1.3), encoded by efl:EF62_0622.
- H2O + NAD + 4-Aminobutanal ⇌ NADH + 2 H+ + GABA in the cytosol. 1-pyrroline dehydrogenase (EC 1.2.1.-, 1.2.1.19, 1.2.1.3), encoded by efl:EF62_0622.
- H2O + H+ + Creatinine ⇌ N-Methylhydantoin + NH3 in the cytosol. Creatinine iminohydrolase (EC 3.5.4.1, 3.5.4.21), encoded by ppuu:PputUW4_02333 or efn:DENG_00378 or pcaf:DSC91_001055 or goq:ACH46_04845.
- N-Methylhydantoin + 2 H2O + ATP → N-Carbamoylsarcosine + ADP + Phosphate + 2 H+ in the cytosol. N-Methylimidazolidine-2,4-dione amidohydrolase (ATP-hydrolysing) (EC 3.5.2.14), encoded by osg:BST96_03970.
- Allophanate + H2O + 3 H+ → 2 CO2 + 2 NH3 in the cytosol. Urea-1-carboxylate amidohydrolase (EC 3.5.1.54), encoded by ndp:E2C04_14660.
- N-Acetylornithine + Carbamoylphosphate → N-Acetyl-L-citrulline + Phosphate + H+ in the cytosol. carbamoyl-phosphate:N2-acetyl-L-ornithine carbamoyltransferase (EC 2.1.3.9), encoded by bpj:B2904_orf2101.
- L-Arginine + H2O → NH3 + Citrulline in the cytosol. ARGININE-DEIMINASE-RXN (EC 3.5.3.6), encoded by efa:EF0104.
- Agmatine + H2O → N-Carbamoylputrescine + NH3 in the cytosol. AGMATINE-DEIMINASE-RXN (EC 3.5.3.12), encoded by efl:EF62_1120.